One subsystem of AGORA2 Bacteroides eggerthii 1 2 48FAA, a genome-scale metabolic model of Bacteroides eggerthii 1 2 48FAA, version 2.01: 4 reactions and 1 gene.

1. arabinotriose arabinosidase, periplasmatic
   Arabinotriose + 2 Water => 3 L-arabinose  (periplasm)

2. a-galactosidase (melibiose), EC 3.2.1.22
   Water + Melibiose => D-Galactose + D-glucose  (cytosol)
   Genes: 665953.3.peg.2323
   MetaNetX MNXR93706

3. a-galactosidase (stachyose), EC 3.2.1.22
   Water + Stachyose <=> D-Galactose + Raffinose  (cytosol)
   Genes: 665953.3.peg.2323
   MetaNetX MNXR35877

4. Raffinose galactohydrolase, EC 3.2.1.22
   Water + Raffinose => D-Galactose + Sucrose  (cytosol)
   Genes: 665953.3.peg.2323
   MetaNetX MNXR32322

Subsystem: Plant polysaccharide degradation